Pathway: Microbial metabolism in diverse environments - Kalymmatonema gypsitolerans
KEGG pathway scys01120
Organism: Kalymmatonema gypsitolerans (Prokaryotes > Bacteria > Cyanobacteriota > Kalymmatonema)
Genes are placed on KEGG's reference pathway by orthology. The organism may not use every step.
Only part of this genome's gene assignments is listed here.
Class: Pathway map

Pentose phosphate pathway, non-oxidative phase, fructose-6P => ribose-5P (module M00007, complete in this genome):
1) D-Fructose 6-phosphate + D-Glyceraldehyde 3-phosphate <=> D-Erythrose 4-phosphate + D-Xylulose 5-phosphate (R01067, EC 2.2.1.1). Catalysed by transketolase: NIES4073_40080.
2) D-Erythrose 4-phosphate + D-Fructose 6-phosphate <=> Sedoheptulose 7-phosphate + D-Glyceraldehyde 3-phosphate. Sedoheptulose 7-phosphate + D-Glyceraldehyde 3-phosphate <=> D-Erythrose 4-phosphate + D-Fructose 6-phosphate (R08575, EC 2.2.1.2). Catalysed by transaldolase: NIES4073_10210, NIES4073_67620.
3) Sedoheptulose 7-phosphate + D-Glyceraldehyde 3-phosphate <=> D-Ribose 5-phosphate + D-Xylulose 5-phosphate (R01641, EC 2.2.1.1). Catalysed by transketolase: NIES4073_40080.
4) D-Xylulose 5-phosphate <=> D-Ribulose 5-phosphate. D-Ribulose 5-phosphate <=> D-Xylulose 5-phosphate (R01529, EC 5.1.3.1). Catalysed by ribulose-phosphate 3-epimerase: NIES4073_79830.
5) D-Ribulose 5-phosphate <=> D-Ribose 5-phosphate. D-Ribose 5-phosphate <=> D-Ribulose 5-phosphate (R01056, EC 5.3.1.6). Catalysed by ribose 5-phosphate isomerase A: NIES4073_05020.

CAM (Crassulacean acid metabolism), dark (module M00168, complete in this genome):
1) Phosphoenolpyruvate + CO2 <=> Oxaloacetate. Orthophosphate + Oxaloacetate <=> H2O + Phosphoenolpyruvate + CO2 (R00345, EC 4.1.1.31). Catalysed by phosphoenolpyruvate carboxylase: NIES4073_69730.
2) Oxaloacetate <=> (S)-Malate. (S)-Malate + NAD+ <=> Oxaloacetate + NADH + H+ (R00342, EC 1.1.1.37). Catalysed by malate dehydrogenase: NIES4073_71490.

Reductive pentose phosphate cycle (Calvin cycle) (module M00165, partly present):
1) CO2 + D-Ribulose 1,5-bisphosphate <=> 3-Phospho-D-glycerate. Reaction R00024.
2) 3-Phospho-D-glycerate <=> 3-Phospho-D-glyceroyl phosphate. ATP + 3-Phospho-D-glycerate <=> ADP + 3-Phospho-D-glyceroyl phosphate (R01512, EC 2.7.2.3). Catalysed by phosphoglycerate kinase: pgk (NIES4073_24920).
3) 3-Phospho-D-glyceroyl phosphate <=> D-Glyceraldehyde 3-phosphate. D-Glyceraldehyde 3-phosphate + Orthophosphate + NAD+ <=> 3-Phospho-D-glyceroyl phosphate + NADH + H+ (R01061, EC 1.2.1.59). Catalysed by glyceraldehyde-3-phosphate dehydrogenase (NAD(P)+) (phosphorylating): gap2 (NIES4073_74190). Alternatively: D-Glyceraldehyde 3-phosphate + Orthophosphate + NADP+ <=> 3-Phospho-D-glyceroyl phosphate + NADPH + H+ (R01063, EC 1.2.1.59). Catalysed by glyceraldehyde-3-phosphate dehydrogenase (NAD(P)+) (phosphorylating): gap2.
4) D-Glyceraldehyde 3-phosphate <=> Glycerone phosphate (R01015, EC 5.3.1.1). Catalysed by triosephosphate isomerase (TIM): tpiA (NIES4073_53150).
5) D-Glyceraldehyde 3-phosphate + Glycerone phosphate <=> D-Fructose 1,6-bisphosphate. D-Fructose 1,6-bisphosphate <=> Glycerone phosphate + D-Glyceraldehyde 3-phosphate (R01068, EC 4.1.2.13). Catalysed by fructose-bisphosphate aldolase, class II: NIES4073_16590; fructose-bisphosphate aldolase, class I: NIES4073_18300.
6) D-Fructose 1,6-bisphosphate <=> D-Fructose 6-phosphate. D-Fructose 1,6-bisphosphate + H2O <=> D-Fructose 6-phosphate + Orthophosphate (R00762, EC 3.1.3.11). Catalysed by fructose-1,6-bisphosphatase I: NIES4073_67610; fructose-1,6-bisphosphatase II / sedoheptulose-1,7-bisphosphatase: NIES4073_71740.
7) D-Fructose 6-phosphate + D-Glyceraldehyde 3-phosphate <=> D-Erythrose 4-phosphate + D-Xylulose 5-phosphate. Reaction R01067 (NIES4073_40080), as in step 1 of module M00007.
8) D-Erythrose 4-phosphate + Glycerone phosphate <=> Sedoheptulose 1,7-bisphosphate. Sedoheptulose 1,7-bisphosphate <=> Glycerone phosphate + D-Erythrose 4-phosphate (R01829, EC 4.1.2.13). Catalysed by fructose-bisphosphate aldolase, class II: NIES4073_16590; fructose-bisphosphate aldolase, class I: NIES4073_18300.
9) From the product of step 7: D-Erythrose 4-phosphate + D-Fructose 6-phosphate <=> Sedoheptulose 7-phosphate + D-Glyceraldehyde 3-phosphate. Reaction R08575 (NIES4073_10210, NIES4073_67620), as in step 2 of module M00007.
10) From the product of step 8: Sedoheptulose 1,7-bisphosphate <=> Sedoheptulose 7-phosphate. Sedoheptulose 1,7-bisphosphate + H2O <=> Sedoheptulose 7-phosphate + Orthophosphate (R01845, EC 3.1.3.11, 3.1.3.37). Catalysed by fructose-1,6-bisphosphatase II / sedoheptulose-1,7-bisphosphatase: NIES4073_71740.
11) Sedoheptulose 7-phosphate + D-Glyceraldehyde 3-phosphate <=> D-Ribose 5-phosphate + D-Xylulose 5-phosphate. Reaction R01641 (NIES4073_40080), as in step 3 of module M00007.
12) D-Ribose 5-phosphate <=> D-Ribulose 5-phosphate. Reaction R01056 (NIES4073_05020), as in step 5 of module M00007.
13) From the product of step 11: D-Xylulose 5-phosphate <=> D-Ribulose 5-phosphate. Reaction R01529 (NIES4073_79830), as in step 4 of module M00007.
14) D-Ribulose 5-phosphate <=> D-Ribulose 1,5-bisphosphate. Reaction R01523.

Pentose phosphate pathway (Pentose phosphate cycle) (module M00004, partly present):
1) beta-D-Glucose 6-phosphate <=> D-Glucono-1,5-lactone 6-phosphate. beta-D-Glucose 6-phosphate + NADP+ <=> D-Glucono-1,5-lactone 6-phosphate + NADPH + H+ (R02736, EC 1.1.1.363, 1.1.1.49). Catalysed by glucose-6-phosphate 1-dehydrogenase: zwf (NIES4073_67630). Alternatively: beta-D-Glucose 6-phosphate + NAD+ <=> D-Glucono-1,5-lactone 6-phosphate + NADH + H+ (R10907, EC 1.1.1.363). Catalysed by glucose-6-phosphate 1-dehydrogenase: zwf.
2) D-Glucono-1,5-lactone 6-phosphate <=> 6-Phospho-D-gluconate. Reaction R02035.
3) 6-Phospho-D-gluconate <=> D-Ribulose 5-phosphate. Reaction R01528 or R10221.
4) D-Ribulose 5-phosphate <=> D-Xylulose 5-phosphate. Reaction R01529 (NIES4073_79830), as in step 4 of module M00007.
5) From the product of step 3: D-Ribulose 5-phosphate <=> D-Ribose 5-phosphate. Reaction R01056 (NIES4073_05020), as in step 5 of module M00007.
6) D-Ribose 5-phosphate + D-Xylulose 5-phosphate <=> Sedoheptulose 7-phosphate + D-Glyceraldehyde 3-phosphate. Reaction R01641 (NIES4073_40080), as in step 3 of module M00007.
7) Sedoheptulose 7-phosphate + D-Glyceraldehyde 3-phosphate <=> D-Erythrose 4-phosphate + D-Fructose 6-phosphate. Reaction R08575 (NIES4073_10210, NIES4073_67620), as in step 2 of module M00007.
8) D-Erythrose 4-phosphate + D-Xylulose 5-phosphate <=> D-Fructose 6-phosphate + D-Glyceraldehyde 3-phosphate. Reaction R01067 (NIES4073_40080), as in step 1 of module M00007.
9) D-Fructose 6-phosphate <=> alpha-D-Glucose 6-phosphate. alpha-D-Glucose 6-phosphate <=> D-Fructose 6-phosphate (R13199, EC 5.3.1.9). Catalysed by glucose-6-phosphate isomerase: NIES4073_71600.
10) alpha-D-Glucose 6-phosphate <=> beta-D-Glucose 6-phosphate (R02739, EC 5.3.1.9). Catalysed by glucose-6-phosphate isomerase: NIES4073_71600.

Reductive citrate cycle (Arnon-Buchanan cycle) (module M00173, partly present):
1) Acetyl-CoA <=> Pyruvate. 2 Reduced ferredoxin + Acetyl-CoA + CO2 + 2 H+ <=> 2 Oxidized ferredoxin + Pyruvate + CoA (R01196, EC 1.2.7.1). Catalysed by pyruvate-ferredoxin/flavodoxin oxidoreductase: NIES4073_47410. Alternatively: Pyruvate + CoA + Oxidized flavodoxin <=> Acetyl-CoA + CO2 + Reduced flavodoxin (R10866, EC 1.2.8.1). Catalysed by pyruvate-ferredoxin/flavodoxin oxidoreductase: NIES4073_47410.
2) Pyruvate <=> Phosphoenolpyruvate. ATP + Pyruvate + H2O <=> AMP + Phosphoenolpyruvate + Orthophosphate (R00199, EC 2.7.9.2). Catalysed by pyruvate, water dikinase: NIES4073_48160, NIES4073_51370, NIES4073_60710, NIES4073_68140.
3) Phosphoenolpyruvate <=> Oxaloacetate. Reaction R00345 (NIES4073_69730), as in step 1 of module M00168.
4) Oxaloacetate <=> (S)-Malate. Reaction R00342 (NIES4073_71490), as in step 2 of module M00168.
5) (S)-Malate <=> Fumarate. Reaction R01082.
6) Fumarate <=> Succinate. Quinone + Succinate <=> Hydroquinone + Fumarate (R02164, EC 1.3.5.1). Catalysed by succinate dehydrogenase flavoprotein subunit: NIES4073_62910; succinate dehydrogenase iron-sulfur subunit: NIES4073_79610; succinate dehydrogenase cytochrome b subunit: NIES4073_40040.
7) Succinate <=> Succinyl-CoA. ATP + Succinate + CoA <=> ADP + Orthophosphate + Succinyl-CoA (R00405, EC 6.2.1.5). Catalysed by succinyl-CoA synthetase alpha subunit: NIES4073_75350; succinyl-CoA synthetase beta subunit: NIES4073_75360.
8) Succinyl-CoA <=> 2-Oxoglutarate. Reaction R01197.
9) 2-Oxoglutarate <=> Isocitrate. Reaction R00267.
10) Isocitrate <=> cis-Aconitate. Isocitrate <=> cis-Aconitate + H2O (R01900, EC 4.2.1.3). Catalysed by aconitate hydratase 2 / 2-methylisocitrate dehydratase: NIES4073_11060.
11) cis-Aconitate <=> Citrate. Citrate <=> cis-Aconitate + H2O (R01325, EC 4.2.1.3). Catalysed by aconitate hydratase 2 / 2-methylisocitrate dehydratase: NIES4073_11060.
12) Citrate <=> (3S)-Citryl-CoA. Reaction R01322.
13) (3S)-Citryl-CoA <=> Oxaloacetate + Acetyl-CoA. Reaction R00354.

Further reactions:
Acetyl-CoA <=> Malonyl-CoA. ATP + Acetyl-CoA + HCO3- <=> ADP + Orthophosphate + Malonyl-CoA (R00742, EC 6.4.1.2). Catalysed by acetyl-CoA carboxylase, biotin carboxylase subunit: NIES4073_79530; acetyl-CoA carboxylase carboxyl transferase subunit alpha: NIES4073_80980; acetyl-CoA carboxylase carboxyl transferase subunit beta: NIES4073_75180; acetyl-CoA carboxylase biotin carboxyl carrier protein: NIES4073_08600.
Acetoacetyl-CoA <=> Acetyl-CoA. 2 Acetyl-CoA <=> CoA + Acetoacetyl-CoA (R00238, EC 2.3.1.9). Catalysed by acetyl-CoA C-acetyltransferase: NIES4073_12480.
2-Hydroxymuconate <=> gamma-Oxalocrotonate (R03966, EC 5.3.2.6). Catalysed by 4-oxalocrotonate tautomerase: NIES4073_36700.
2-Hydroxy-5-methyl-cis,cis-muconate <=> 2-Oxo-5-methyl-cis-muconate (R05389, EC 5.3.2.6). Catalysed by 4-oxalocrotonate tautomerase: NIES4073_36700.
5-Oxopentanoate <=> Glutarate. 5-Oxopentanoate + NAD+ + H2O <=> Glutarate + NADH + H+ (R02401, EC 1.2.1.20). Catalysed by succinate-semialdehyde dehydrogenase / glutarate-semialdehyde dehydrogenase: NIES4073_41240.
Glycine <=> L-Serine. 5,10-Methylenetetrahydrofolate + Glycine + H2O <=> Tetrahydrofolate + L-Serine (R00945, EC 2.1.2.1). Catalysed by glycine hydroxymethyltransferase: NIES4073_60140.
2-Phospho-D-glycerate <=> Phosphoenolpyruvate. 2-Phospho-D-glycerate <=> Phosphoenolpyruvate + H2O (R00658, EC 4.2.1.11). Catalysed by enolase 1/2/3: NIES4073_66410.
(3S)-3-Hydroxyadipyl-CoA <=> 3-Oxoadipyl-CoA. (3S)-3-Hydroxyadipyl-CoA + NAD+ <=> 3-Oxoadipyl-CoA + NADH + H+ (R06941, EC 1.1.1.157). Catalysed by 3-hydroxybutyryl-CoA dehydrogenase: NIES4073_17860.
Acetate <=> Acetyl phosphate. ATP + Acetate <=> ADP + Acetyl phosphate (R00315, EC 2.7.2.1). Catalysed by acetate kinase: ackA (NIES4073_64670).
Acetate <=> Acetyl-CoA. ATP + Acetate + CoA <=> AMP + Diphosphate + Acetyl-CoA (R00235, EC 6.2.1.1). Catalysed by acetyl-CoA synthetase: NIES4073_60110.
(2R)-O-Phospho-3-sulfolactate <=> (2R)-3-Sulfolactate. (2R)-O-Phospho-3-sulfolactate + H2O <=> (2R)-3-Sulfolactate + Orthophosphate (R05789, EC 3.1.3.71). Catalysed by 2-phosphosulfolactate phosphatase: NIES4073_34090.
(2R)-3-Sulfolactate <=> 3-Sulfopyruvate. (2R)-3-Sulfolactate + NAD+ <=> 3-Sulfopyruvate + NADH + H+ (R07136, EC 1.1.1.37). Catalysed by malate dehydrogenase: NIES4073_71490.
L-Aspartate <=> 4-Phospho-L-aspartate. ATP + L-Aspartate <=> ADP + 4-Phospho-L-aspartate (R00480, EC 2.7.2.4). Catalysed by aspartate kinase: NIES4073_44230.
3-Oxopropanoate <=> Acetyl-CoA. 3-Oxopropanoate + CoA + NAD+ <=> Acetyl-CoA + CO2 + NADH + H+ (R00705, EC 1.2.1.18, 1.2.1.27). Catalysed by malonate-semialdehyde dehydrogenase (acetylating) / methylmalonate-semialdehyde dehydrogenase: NIES4073_83850.
3-Oxopropanoate <=> Acetyl-CoA. 3-Oxopropanoate + CoA + NADP+ <=> Acetyl-CoA + CO2 + NADPH + H+ (R00706, EC 1.2.1.18). Catalysed by malonate-semialdehyde dehydrogenase (acetylating) / methylmalonate-semialdehyde dehydrogenase: NIES4073_83850.
D-Fructose 6-phosphate <=> D-Fructose 1,6-bisphosphate. ATP + D-Fructose 6-phosphate <=> ADP + D-Fructose 1,6-bisphosphate (R00756, EC 2.7.1.11). Catalysed by ATP-dependent phosphofructokinase / diphosphate-dependent phosphofructokinase: NIES4073_11610.
Sulfate <=> Adenylyl sulfate. ATP + Sulfate <=> Diphosphate + Adenylyl sulfate (R00529, EC 2.7.7.4). Catalysed by sulfate adenylyltransferase: sat (NIES4073_56340).
(Z)-But-2-ene-1,2,3-tricarboxylate <=> (2S,3R)-3-Hydroxybutane-1,2,3-tricarboxylate. (2S,3R)-3-Hydroxybutane-1,2,3-tricarboxylate <=> (Z)-But-2-ene-1,2,3-tricarboxylate + H2O (R04425, EC 4.2.1.99). Catalysed by aconitate hydratase 2 / 2-methylisocitrate dehydratase: NIES4073_11060.
Acetaldehyde <=> Acetate. Acetaldehyde + NAD+ + H2O <=> Acetate + NADH + H+ (R00710, EC 1.2.1.3). Catalysed by aldehyde dehydrogenase (NAD+): NIES4073_84690.
Glycolate <=> Glyoxylate. Glycolate + Oxygen <=> Glyoxylate + Hydrogen peroxide (R00475, EC 1.1.3.15). Catalysed by glycolate dehydrogenase iron-sulfur subunit: NIES4073_18450.
Glycolate <=> Glyoxylate. Glycolate + Acceptor <=> Glyoxylate + Reduced acceptor (R00476, EC 1.1.99.14). Catalysed by glycolate dehydrogenase iron-sulfur subunit: NIES4073_18450.
Pyruvate <=> Phosphoenolpyruvate. ATP + Pyruvate <=> ADP + Phosphoenolpyruvate (R00200, EC 2.7.1.40). Catalysed by pyruvate kinase: NIES4073_79210.
Pyruvate <=> Acetyl-CoA. Pyruvate + CoA + NAD+ <=> Acetyl-CoA + CO2 + NADH + H+ (R00209, EC 1.2.1.104). Catalysed by pyruvate dehydrogenase E1 component subunit alpha: NIES4073_16560; pyruvate dehydrogenase E1 component subunit beta: NIES4073_58870; dihydrolipoyl dehydrogenase: NIES4073_47720; pyruvate dehydrogenase E2 component (dihydrolipoyllysine-residue acetyltransferase): NIES4073_58040.
Succinate semialdehyde <=> Succinate. Succinate semialdehyde + NAD+ + H2O <=> Succinate + NADH + H+ (R00713, EC 1.2.1.16). Catalysed by succinate-semialdehyde dehydrogenase / glutarate-semialdehyde dehydrogenase: NIES4073_41240.
Succinate semialdehyde <=> Succinate. Succinate semialdehyde + NADP+ + H2O <=> Succinate + NADPH + H+ (R00714, EC 1.2.1.16, 1.2.1.79). Catalysed by succinate-semialdehyde dehydrogenase / glutarate-semialdehyde dehydrogenase: NIES4073_41240.
(S)-3-Hydroxybutanoyl-CoA <=> Acetoacetyl-CoA. (S)-3-Hydroxybutanoyl-CoA + NADP+ <=> Acetoacetyl-CoA + NADPH + H+ (R01976, EC 1.1.1.157). Catalysed by 3-hydroxybutyryl-CoA dehydrogenase: NIES4073_17860.
L-Glutamate <=> L-Glutamine. 2 L-Glutamate + 2 Oxidized ferredoxin <=> L-Glutamine + 2-Oxoglutarate + 2 Reduced ferredoxin + 2 H+ (R00021, EC 1.4.7.1). Catalysed by glutamate synthase (ferredoxin): NIES4073_72220.
2-Oxoglutarate <=> Succinyl-CoA. 2-Oxoglutarate + CoA + NAD+ <=> Succinyl-CoA + CO2 + NADH + H+ (R08549, EC 1.2.1.105). Catalysed by dihydrolipoyl dehydrogenase: NIES4073_47720.
L-Glutamyl-tRNA(Glu) <=> (S)-4-Amino-5-oxopentanoate. L-Glutamyl-tRNA(Glu) + NADPH + H+ <=> (S)-4-Amino-5-oxopentanoate + tRNA(Glu) + NADP+ (R04109, EC 1.2.1.70). Catalysed by glutamyl-tRNA reductase: hemA (NIES4073_71730).
Uroporphyrinogen III <=> Precorrin 2. 2 S-Adenosyl-L-methionine + Uroporphyrinogen III <=> 2 S-Adenosyl-L-homocysteine + Precorrin 2 (R03194, EC 2.1.1.107). Catalysed by uroporphyrin-III C-methyltransferase: NIES4073_32800.
3-Phospho-D-glycerate <=> 3-Phosphonooxypyruvate. 3-Phospho-D-glycerate + NAD+ <=> 3-Phosphonooxypyruvate + NADH + H+ (R01513, EC 1.1.1.95). Catalysed by D-3-phosphoglycerate dehydrogenase / 2-oxoglutarate reductase: NIES4073_40930.
D-Fructose 6-phosphate <=> D-Fructose 1,6-bisphosphate. Diphosphate + D-Fructose 6-phosphate <=> Orthophosphate + D-Fructose 1,6-bisphosphate (R00764, EC 2.7.1.90). Catalysed by ATP-dependent phosphofructokinase / diphosphate-dependent phosphofructokinase: NIES4073_11610.
L-Serine <=> O-Acetyl-L-serine. L-Serine + Acetyl-CoA <=> O-Acetyl-L-serine + CoA (R00586, EC 2.3.1.30). Catalysed by serine O-acetyltransferase: NIES4073_67530.
Hydrogen sulfide + O-Acetyl-L-serine <=> Acetate + L-Cysteine. O-Acetyl-L-serine + Hydrogen sulfide <=> L-Cysteine + Acetate (R00897, EC 2.5.1.47). Catalysed by cysteine synthase: NIES4073_33730, NIES4073_78950.
L-Serine <=> 5,10-Methylenetetrahydromethanopterin. L-Serine + 5,6,7,8-Tetrahydromethanopterin <=> 5,10-Methylenetetrahydromethanopterin + Glycine + H2O (R09099, EC 2.1.2.1). Catalysed by glycine hydroxymethyltransferase: NIES4073_60140.
alpha-D-Glucose 6-phosphate <=> beta-D-Fructose 6-phosphate (R02740, EC 5.3.1.9). Catalysed by glucose-6-phosphate isomerase: NIES4073_71600.
4-Hydroxybenzoate <=> Phenol. 4-Hydroxybenzoate <=> Phenol + CO2 (R01238, EC 4.1.1.61). Catalysed by flavin prenyltransferase: NIES4073_59870.
S-(Hydroxymethyl)glutathione <=> S-Formylglutathione. S-(Hydroxymethyl)glutathione + NAD+ <=> S-Formylglutathione + NADH + H+ (R06983, EC 1.1.1.284). Catalysed by S-(hydroxymethyl)glutathione dehydrogenase / alcohol dehydrogenase: NIES4073_64880.
D-Gluconic acid <=> 6-Phospho-D-gluconate. ATP + D-Gluconic acid <=> ADP + 6-Phospho-D-gluconate (R01737, EC 2.7.1.12). Catalysed by gluconokinase: NIES4073_82170.
Acrylic acid <=> Acrylamide. Acrylic acid + Ammonia <=> Acrylamide + H2O (R05551, EC 3.5.1.4). Catalysed by amidase: NIES4073_28350, NIES4073_54080, NIES4073_70510.
Methanethiol <=> Hydrogen sulfide. Methanethiol + Oxygen + H2O <=> Hydrogen sulfide + Formaldehyde + Hydrogen peroxide (R01851, EC 1.8.3.4). Catalysed by methanethiol oxidase: NIES4073_36130.
D-Glucose 1-phosphate <=> UDP-glucose. UTP + D-Glucose 1-phosphate <=> Diphosphate + UDP-glucose (R00289, EC 2.7.7.9). Catalysed by UTP--glucose-1-phosphate uridylyltransferase: NIES4073_42770.
UDP-glucose <=> UDP-glucuronate. UDP-glucose + H2O + 2 NAD+ <=> UDP-glucuronate + 2 NADH + 2 H+ (R00286, EC 1.1.1.22). Catalysed by UDPglucose 6-dehydrogenase: NIES4073_70480.
Ethanol <=> Acetaldehyde. Ethanol + NAD+ <=> Acetaldehyde + NADH + H+ (R00754, EC 1.1.1.1). Catalysed by S-(hydroxymethyl)glutathione dehydrogenase / alcohol dehydrogenase: NIES4073_64880.
D-Fructose 1-phosphate <=> Glycerone phosphate. D-Fructose 1-phosphate <=> Glycerone phosphate + D-Glyceraldehyde (R02568, EC 4.1.2.13). Catalysed by fructose-bisphosphate aldolase, class II: NIES4073_16590; fructose-bisphosphate aldolase, class I: NIES4073_18300.
D-Glucono-1,5-lactone <=> D-Gluconic acid. D-Glucono-1,5-lactone + H2O <=> D-Gluconic acid (R01519, EC 3.1.1.17). Catalysed by gluconolactonase: NIES4073_07010, NIES4073_07060.
beta-D-Glucose <=> beta-D-Glucose 6-phosphate. ATP + beta-D-Glucose <=> ADP + beta-D-Glucose 6-phosphate (R01600, EC 2.7.1.2). Catalysed by glucokinase: NIES4073_04870; glucokinase: NIES4073_43650, NIES4073_81870.
beta-D-Glucose <=> beta-D-Glucose 6-phosphate. Polyphosphate + beta-D-Glucose <=> Polyphosphate + beta-D-Glucose 6-phosphate (R02187, EC 2.7.1.63). Catalysed by polyphosphate glucokinase: NIES4073_39060.
alpha-D-Glucose <=> alpha-D-Glucose 6-phosphate. ATP + alpha-D-Glucose <=> ADP + alpha-D-Glucose 6-phosphate (R01786, EC 2.7.1.2). Catalysed by glucokinase: NIES4073_04870; glucokinase: NIES4073_43650, NIES4073_81870.
alpha-D-Glucose <=> alpha-D-Glucose 6-phosphate. Polyphosphate + alpha-D-Glucose <=> Polyphosphate + alpha-D-Glucose 6-phosphate (R02189, EC 2.7.1.63). Catalysed by polyphosphate glucokinase: NIES4073_39060.
D-Glucose 1-phosphate <=> alpha-D-Glucose 6-phosphate (R00959, EC 5.4.2.2). Catalysed by phosphoglucomutase: NIES4073_64730.
Benzoyl phosphate <=> Benzoate. Benzoyl phosphate + H2O <=> Benzoate + Orthophosphate (R01421, EC 3.6.1.7). Catalysed by acylphosphatase: NIES4073_52850.
O-Phospho-L-homoserine <=> L-Threonine. O-Phospho-L-homoserine + H2O <=> L-Threonine + Orthophosphate (R01466, EC 4.2.3.1). Catalysed by threonine synthase: thrC (NIES4073_24740).
epsilon-Caprolactone <=> 6-Hydroxyhexanoic acid. epsilon-Caprolactone + H2O <=> 6-Hydroxyhexanoic acid (R03751, EC 3.1.1.17). Catalysed by gluconolactonase: NIES4073_07010, NIES4073_07060.
LL-2,6-Diaminoheptanedioate <=> meso-2,6-Diaminoheptanedioate (R02735, EC 5.1.1.7). Catalysed by diaminopimelate epimerase: NIES4073_35750, dapF (NIES4073_67540).
meso-2,6-Diaminoheptanedioate <=> L-Lysine. meso-2,6-Diaminoheptanedioate <=> L-Lysine + CO2 (R00451, EC 4.1.1.20). Catalysed by diaminopimelate decarboxylase: NIES4073_07810, NIES4073_49480.
2-Carboxy-2,5-dihydro-5-oxofuran-2-acetate <=> 2-Oxo-2,3-dihydrofuran-5-acetate. 2-Carboxy-2,5-dihydro-5-oxofuran-2-acetate <=> 2-Oxo-2,3-dihydrofuran-5-acetate + CO2 (R03470, EC 4.1.1.44). Catalysed by 4-carboxymuconolactone decarboxylase: NIES4073_34260.
Chloroacetaldehyde <=> Chloroacetic acid. Chloroacetaldehyde + NAD+ + H2O <=> Chloroacetic acid + NADH + H+ (R05286, EC 1.2.1.3). Catalysed by aldehyde dehydrogenase (NAD+): NIES4073_84690.
Chloroacetic acid <=> Glycolate. Chloroacetic acid + H2O <=> Glycolate + Hydrochloric acid (R05287, EC 3.8.1.2). Catalysed by 2-haloacid dehalogenase: NIES4073_41400.
trans-3-Chloro-2-propene-1-ol <=> trans-3-Chloroallyl aldehyde. trans-3-Chloro-2-propene-1-ol + NAD+ <=> trans-3-Chloroallyl aldehyde + NADH + H+ (R05233, EC 1.1.1.1). Catalysed by S-(hydroxymethyl)glutathione dehydrogenase / alcohol dehydrogenase: NIES4073_64880.
trans-3-Chloroallyl aldehyde <=> trans-3-Chloroacrylic acid. trans-3-Chloroallyl aldehyde + H2O <=> trans-3-Chloroacrylic acid + 2 H+ (R05237, EC 1.2.1.3). Catalysed by aldehyde dehydrogenase (NAD+): NIES4073_84690.
cis-3-Chloro-2-propene-1-ol <=> cis-3-Chloroallyl aldehyde. cis-3-Chloro-2-propene-1-ol + NAD+ <=> cis-3-Chloroallyl aldehyde + NADH + H+ (R05234, EC 1.1.1.1). Catalysed by S-(hydroxymethyl)glutathione dehydrogenase / alcohol dehydrogenase: NIES4073_64880.
cis-3-Chloroallyl aldehyde <=> cis-3-Chloroacrylic acid. cis-3-Chloroallyl aldehyde + H2O <=> cis-3-Chloroacrylic acid + 2 H+ (R05238, EC 1.2.1.3). Catalysed by aldehyde dehydrogenase (NAD+): NIES4073_84690.
Hydroxylaminobenzene <=> 2-Aminophenol. 2-Aminophenol <=> Hydroxylaminobenzene (R05383, EC 5.4.4.1). Catalysed by (hydroxyamino)benzene mutase: habB (NIES4073_37950).
1-Hydroxymethylnaphthalene <=> 1-Naphthaldehyde. 1-Hydroxymethylnaphthalene + NAD+ <=> 1-Naphthaldehyde + NADH + H+ (R06917, EC 1.1.1.1). Catalysed by S-(hydroxymethyl)glutathione dehydrogenase / alcohol dehydrogenase: NIES4073_64880.
(2-Naphthyl)methanol <=> 2-Naphthaldehyde. (2-Naphthyl)methanol + NAD+ <=> 2-Naphthaldehyde + NADH + H+ (R06927, EC 1.1.1.1). Catalysed by S-(hydroxymethyl)glutathione dehydrogenase / alcohol dehydrogenase: NIES4073_64880.
2-Phenylacetamide <=> Phenylacetic acid. 2-Phenylacetamide + H2O <=> Phenylacetic acid + Ammonia (R02540, EC 3.5.1.4). Catalysed by amidase: NIES4073_28350, NIES4073_54080, NIES4073_70510.
Phenylacetonitrile <=> Phenylacetic acid. Phenylacetonitrile + 2 H2O <=> Phenylacetic acid + Ammonia (R07855, EC 3.5.5.1). Catalysed by nitrilase: merR (NIES4073_23250).
Benzonitrile <=> Benzoate. Benzonitrile + 2 H2O <=> Benzoate + Ammonia (R05591, EC 3.5.5.1). Catalysed by nitrilase: merR.
Benzamide <=> Benzoate. Benzamide + H2O <=> Benzoate + Ammonia (R05590, EC 3.5.1.4). Catalysed by amidase: NIES4073_28350, NIES4073_54080, NIES4073_70510.
Trinitrotoluene <=> 4-Hydroxylamino-2,6-dinitrotoluene. Trinitrotoluene + 2 NADPH + 2 H+ <=> 4-Hydroxylamino-2,6-dinitrotoluene + 2 NADP+ + H2O (R08014, EC 1.-.-.-). Catalysed by N-ethylmaleimide reductase: NIES4073_58100.
Trinitrotoluene <=> 4-Hydroxylamino-2,6-dinitrotoluene. Trinitrotoluene + 2 NADH + 2 H+ <=> 4-Hydroxylamino-2,6-dinitrotoluene + 2 NAD+ + H2O (R08017, EC 1.-.-.-). Catalysed by N-ethylmaleimide reductase: NIES4073_58100.
Trinitrotoluene <=> 2-Hydroxylamino-4,6-dinitrotoluene. Trinitrotoluene + 2 NADH + 2 H+ <=> 2-Hydroxylamino-4,6-dinitrotoluene + 2 NAD+ + H2O (R08042, EC 1.-.-.-). Catalysed by N-ethylmaleimide reductase: NIES4073_58100.
Methanesulfonic acid <=> Sulfite. Methanesulfonic acid + Reduced FMN + Oxygen <=> FMN + Sulfite + H2O + Formaldehyde (R10206, EC 1.14.14.34, 1.14.14.5). Catalysed by FMN reductase: NIES4073_21140.

Modules complete in this genome:
Pentose phosphate pathway, non-oxidative phase, fructose-6P => ribose-5P (M00007)
Assimilatory sulfate reduction, sulfate => H2S (M00176)
CAM (Crassulacean acid metabolism), dark (M00168)
